AGORA2 Pseudomonas aeruginosa MRW44 1: Reactions with no subsystem
Organism: Pseudomonas aeruginosa MRW44 1
8 reactions and 5 genes.

- arachidonate + O2 → 15(S)-HPETE(1-) in the cytoplasm. Arachidonate 15-Lipoxygenase (EC 1.13.11.33), encoded by WP_010895542.1. MetaNetX MNXR95779.
- trans-Cinnamate + H+ + NADPH + O2 → trans-4-coumarate + H2O + NADP+ in the cytoplasm. trans-cinnamate,NADPH:oxygen oxidoreductase (4-hydroxylating), encoded by WP_003104713.1.
- Ephedrine + NAD+ ⇌ 2 H+ + NADH + (R)-2-Methylimino-1-phenylpropan-1-ol in the cytoplasm. (-)-Ephedrine:NAD+ 2-oxidoreductase, encoded by A542_RS0107535.
- timnodonic acid C20:5, n-3 ⇌ (5Z,7E,9E,14Z,17Z)-Eicosapentaenoate in the cytoplasm. (5Z,8Z,11Z,14Z,17Z)-eicosapentaenoate delta8,11-delta7,9-isomerase, encoded by WP_003093628.1.
- linoleate + O2 ⇌ 13S-Hydroperoxy-9Z,11E-octadecadienoic acid in the cytoplasm. Linoleate:oxygen 13-oxidoreductase, encoded by WP_010895542.1.
- Cinnamoyl-CoA + NADPH + O2 → 4-coumaroyl-CoA(4-) + H2O + NADP+ in the cytoplasm. trans-cinnamate,NADPH:oxygen oxidoreductase (4-hydroxylating), encoded by WP_003104713.1.
- trans-Zeatin + UDP-alpha-D-xylose(2-) ⇌ H+ + O-beta-D-Xyloxylzeatin + UDP in the cytoplasm. UDP-D-xylose:zeatin O-beta-D-xylosyltransferase, encoded by WP_003091193.1.
- 0.0079397 10-Formyltetrahydrofolate + 0.0079397 2-Demethylmenaquinone 8 + 0.0079397 5-Methyltetrahydrofolate + 0.0079397 acyl carrier protein + 0.0018061 Peptidoglycan polymer (n subunits) + 0.0079397 Adenosylcobalamin + 0.26756 L-alanine + 0.0079397 S-Adenosyl-L-methionine + 0.1934 L-arginine + 0.14833 L-asparagine + 0.14833 L-aspartate + 41.2914 ATP + 0.0079397 calcium(2+) + 0.0079397 Chloride + 0.0085871 cardiolipin (tetraoctadecanoyl, n-C18:0) + 0.0085871 cardiolipin (14-methyl-hexadecanoyl, anteiso-C17) + 0.0085871 cardiolipin (15-methyl-hexadecanoyl, iso-C17) + 0.0079397 CoA + 0.0079397 Co2+ + 0.025039 core oligosaccharide lipid A + 0.026124 CTP + 0.0079397 Cu2+ + 0.056954 L-cysteine + 0.0090011 dATP + 0.017868 dCTP + 0.017868 dGTP + DNA replication + 0.02504 dTDP-L-rhamnose + 0.0090011 dTTP + 0.0079397 FAD + 0.0079397 Fe2+ + 0.0079397 Fe3+ + 0.261 L-glutamine + 0.261 L-glutamate + 0.40933 Glycine + 0.0079397 Reduced glutathione + 0.042403 GTP + 41.257 H+ + 0.081948 L-histidine + 0.27043 L-isoleucine + 0.0079397 potassium + 0.02504 KDO(2)-lipid IV(A) with laurate + 0.34746 L-leucine + 0.3237 L-lysine + 0.1135 L-methionine + 0.0079397 magnesium + 0.0079397 Mn2+ + 0.0079397 Menaquinone 8 + 0.0079397 NAD+ + 0.0079397 NADP+ + 0.0085871 phosphatidylethanolamine (dioctadecanoyl, n-C18:0) + 0.0085871 Phosphatidylethanolamine (14-methyl-hexadecanoyl, anteiso-C17) + 0.0085871 Phosphatidylethanolamine (15-methyl-hexadecanoyl, iso-C17) + 0.0085871 Phosphatidylglycerol (dioctadecanoyl, n-C18:0) + 0.0085871 Phosphatidylglycerol (14-methyl-hexadecanoyl, anteiso-C17) + 0.0085871 Phosphatidylglycerol (15-methyl-hexadecanoyl, iso-C17) + 0.17619 L-phenylalanine + 0.0079397 Protoheme + 0.16103 L-proline + Protein biosynthesis + 0.0079397 Putrescine + 0.0079397 Pyridoxal 5-phosphate + 0.0079397 Ubiquinone-8 + 0.0079397 Riboflavin + RNA transcription + 0.21675 L-serine + 0.0079397 Siroheme + 0.0079397 sulfate + 0.0079397 Spermidine + 0.0079397 5,6,7,8-Tetrahydrofolate + 0.0079397 Thiamine diphosphate + 0.18684 L-threonine + 0.054496 L-tryptophan + 0.11104 L-tyrosine + 0.0018061 Undecaprenyl diphosphate + 0.028225 UTP + 0.30772 L-valine + 0.0079397 Zinc → 0.0072242 Peptidoglycan polymer (n-1 subunits) + 41.257 ADP + 0.0079397 apoprotein + Produced biomass + 0.0079397 Cobinamide + 0.0079397 5,6-Dimethylbenzimidazole + 45.354 H2O + 41.2491 phosphate + 0.18488 Diphosphate in the cytoplasm. bio1, no gene assigned.